Carbon fixation in photosynthetic organisms - Chlamydia trachomatis L2b/Canada2
KEGG pathway ctln00710
Organism: Chlamydia trachomatis L2b/Canada2 (Prokaryotes > Bacteria > Chlamydiota > Chlamydia)
Derived from the reference map by orthology, which does not show that the pathway is active here.
Class: Metabolism > Energy metabolism

[Reductive pentose phosphate cycle (Calvin cycle) (module M00165, partly present)]
1) CO2 + D-Ribulose 1,5-bisphosphate => 3-Phospho-D-glycerate. Reaction R00024. No gene is listed for this step.
2) 3-Phospho-D-glycerate => 3-Phospho-D-glyceroyl phosphate. ATP + 3-Phospho-D-glycerate <=> ADP + 3-Phospho-D-glyceroyl phosphate (R01512, EC 2.7.2.3). Catalysed by phosphoglycerate kinase: L2BCAN2_00733.
3) 3-Phospho-D-glyceroyl phosphate => D-Glyceraldehyde 3-phosphate. D-Glyceraldehyde 3-phosphate + Orthophosphate + NAD+ <=> 3-Phospho-D-glyceroyl phosphate + NADH + H+ (R01061, EC 1.2.1.12). Catalysed by glyceraldehyde 3-phosphate dehydrogenase (phosphorylating): L2BCAN2_00532.
4) D-Glyceraldehyde 3-phosphate <=> Glycerone phosphate (R01015, EC 5.3.1.1). Catalysed by triosephosphate isomerase (TIM): L2BCAN2_00338.
5) D-Glyceraldehyde 3-phosphate + Glycerone phosphate => D-Fructose 1,6-bisphosphate. D-Fructose 1,6-bisphosphate <=> Glycerone phosphate + D-Glyceraldehyde 3-phosphate (R01068, EC 4.1.2.13). Catalysed by fructose-bisphosphate aldolase, class I: L2BCAN2_00219.
6) D-Fructose 1,6-bisphosphate => D-Fructose 6-phosphate. Reaction R00762. No gene is listed for this step.
7) D-Fructose 6-phosphate + D-Glyceraldehyde 3-phosphate <=> D-Erythrose 4-phosphate + D-Xylulose 5-phosphate (R01067, EC 2.2.1.1). Catalysed by transketolase: L2BCAN2_00796.
8) D-Erythrose 4-phosphate + Glycerone phosphate => Sedoheptulose 1,7-bisphosphate. Sedoheptulose 1,7-bisphosphate <=> Glycerone phosphate + D-Erythrose 4-phosphate (R01829, EC 4.1.2.13). Catalysed by fructose-bisphosphate aldolase, class I: L2BCAN2_00219.
9) From the product of step 7: D-Erythrose 4-phosphate + D-Fructose 6-phosphate => Sedoheptulose 7-phosphate + D-Glyceraldehyde 3-phosphate. Sedoheptulose 7-phosphate + D-Glyceraldehyde 3-phosphate <=> D-Erythrose 4-phosphate + D-Fructose 6-phosphate (R08575, EC 2.2.1.2). Catalysed by transaldolase: L2BCAN2_00319.
10) From the product of step 8: Sedoheptulose 1,7-bisphosphate => Sedoheptulose 7-phosphate. Reaction R01845. No gene is listed for this step.
11) Sedoheptulose 7-phosphate + D-Glyceraldehyde 3-phosphate <=> D-Ribose 5-phosphate + D-Xylulose 5-phosphate (R01641, EC 2.2.1.1). Catalysed by transketolase: L2BCAN2_00796.
12) D-Ribose 5-phosphate <=> D-Ribulose 5-phosphate (R01056, EC 5.3.1.6). Catalysed by ribose 5-phosphate isomerase A: L2BCAN2_00217.
13) From the product of step 11: D-Xylulose 5-phosphate => D-Ribulose 5-phosphate. D-Ribulose 5-phosphate <=> D-Xylulose 5-phosphate (R01529, EC 5.1.3.1). Catalysed by ribulose-phosphate 3-epimerase: L2BCAN2_00123.
14) D-Ribulose 5-phosphate => D-Ribulose 1,5-bisphosphate. Reaction R01523. No gene is listed for this step.

[Further reactions]
- Oxaloacetate => (S)-Malate. (S)-Malate + NAD+ <=> Oxaloacetate + NADH + H+ (R00342, EC 1.1.1.37). Catalysed by malate dehydrogenase: L2BCAN2_00390.
